pyridine nucleotide cycling (plants) in Hyphomicrobium nitrativorans
Subsystem of Hyphomicrobium-nitrativorans (paromita98/RECONSTRUCTION-OF-GENOME-SCALE-METABOLIC-MODEL), a genome-scale metabolic model of Hyphomicrobium nitrativorans. It holds 11 reactions and 3 genes.

1. NAD+ phosphohydrolase (rxn00076_c0), EC 3.6.1.9, 3.6.1.19
   H2O + NAD => 2 H+ + AMP + Nicotinamide ribonucleotide  (cytosol)
   Genes: NC_022997_1_66324_65731

2. ATP:nicotinamide-nucleotide adenylyltransferase (rxn00105_c0), EC 2.7.7.18
   ATP + Nicotinamide ribonucleotide <=> NAD + PPi  (cytosol)

3. Uridine ribohydrolase (rxn00797_c0), EC 3.2.2.3
   H2O + Uridine <=> Uracil + D-Ribose  (cytosol)
   Genes: NC_022997_1_816473_818053

4. Uridine ribohydrolase (rxn15118_c0), EC 3.2.2.3
   H2O + Uridine <=> Uracil + beta-D-Ribofuranose  (cytosol)
   Genes: NC_022997_1_816473_818053

5. Nicotinamide amidohydrolase (rxn00938_c0), EC 3.5.1.19
   H2O + Nicotinamide => NH3 + Niacin  (cytosol)

6. Nicotinate D-ribonucleotide:diphosphate phosphoribosyltransferase (rxn01265_c0), EC 6.3.4.21, 2.4.2.11
   PRPP + Niacin => PPi + Nicotinate ribonucleotide  (cytosol)

7. ATP:nicotinamide-nucleotide adenylyltransferase (rxn02155_c0), EC 2.7.7.18
   ATP + Nicotinate ribonucleotide <=> PPi + Deamido-NAD  (cytosol)

8. deamido-NAD+:ammonia ligase (AMP-forming) (rxn00138_c0), EC 6.3.5.1
   NH3 + ATP + Deamido-NAD => 2 H+ + NAD + AMP + PPi  (cytosol)
   Genes: NC_022997_1_2936941_2935310

9. Deamido-NAD+:L-glutamine amido-ligase (AMP-forming) (rxn00190_c0), EC 6.3.5.1
   H2O + ATP + L-Glutamine + Deamido-NAD => 2 H+ + NAD + L-Glutamate + AMP + PPi  (cytosol)
   Genes: NC_022997_1_2936941_2935310

10. Deamino-NAD+ nucleotidohydrolase (rxn02154_c0), EC 3.6.1.9, 3.6.1.19
   H2O + Deamido-NAD => 2 H+ + AMP + Nicotinate ribonucleotide  (cytosol)
   Genes: NC_022997_1_66324_65731

11. nicotinic acid mononucleotide pyrophosphorylase (rxn08981_c0), EC 6.3.4.21, 2.4.2.11
   H2O + ATP + PRPP + Niacin => H+ + ADP + Phosphate + PPi + Nicotinate ribonucleotide  (cytosol)

Genes: NC_022997_1_66324_65731, NC_022997_1_2936941_2935310, NC_022997_1_816473_818053